scoGEM: Reactions with no subsystem (part 2 of 3)
Organism: Streptomyces coelicolor A3(2)
328 reactions and 171 genes.

97. enoyl-[acyl-carrier-protein] reductase (NADPH) (ante-iso-C13:0) (EARai130y), EC 1.3.1.10
   H+ + NADPH + trans-ante-isotridec-2-enoyl-[acyl-carrier protein] → Ante-isotridecanoyl-ACP (ante-iso-C13:0ACP) + NADP+  (cytoplasm)
   Genes: SCO1814

98. enoyl-[acyl-carrier-protein] reductase (NADPH) (ante-iso-C11:0) (EARai110y), EC 1.3.1.10
   H+ + NADPH + trans-ante-isoundec-2-enoyl-[acyl-carrier protein] → Ante-isoundecanoyl-ACP (ante-iso-C11:0ACP) + NADP+  (cytoplasm)
   Genes: SCO1814

99. enoyl-[acyl-carrier-protein] reductase (NADPH) (ante-iso-C9:0) (EARai90y), EC 1.3.1.10
   H+ + NADPH + trans-ante-isonon-2-enoyl-[acyl-carrier protein] → Ante-isononanoyl-ACP (ante-iso-C9:0ACP) + NADP+  (cytoplasm)
   Genes: SCO1814

100. enoyl-[acyl-carrier-protein] reductase (NADPH) (ante-iso-C7:0) (EARai70y), EC 1.3.1.10
   H+ + NADPH + trans-ante-isohep-2-enoyl-[acyl-carrier protein] → Ante-isoheptanoyl-ACP (ante-iso-C7:0ACP) + NADP+  (cytoplasm)
   Genes: SCO1814

101. germicidine synthase (germicidin B) (GERMB)
   3-Oxoante-isoheptanoyl-[acyl-carrier protein] + H+ + (S)-Methylmalonyl-CoA → acyl carrier protein + CO2 + CoA + germicidin B  (cytoplasm)
   Genes: SC2H12.20c [SCO7221]

102. germicidine synthase (germicidin C) (GERMC)
   3-Oxoante-isoheptanoyl-[acyl-carrier protein] + (2S)-ethylmalonyl-CoA + H+ → acyl carrier protein + CO2 + CoA + germicidin C  (cytoplasm)
   Genes: SC2H12.20c [SCO7221]

103. 3-oxoacyl-[acyl-carrier-protein] synthase (iso-C6:0) (3OASi60), EC 2.3.1.179
   H+ + Isobutyryl-ACP (iso-C4:0ACP) + Malonyl-[acyl-carrier protein] → 3-Oxoisohexanoyl-[acyl-carrier protein] + acyl carrier protein + CO2  (cytoplasm)
   Genes: SCO0548 or SCO2390 or SCO1266 or SCO3248

104. 3-oxoacyl-[acyl-carrier-protein] reductase (iso-C6:0) (3OARi60), EC 1.1.1.100
   3-Oxoisohexanoyl-[acyl-carrier protein] + H+ + NADPH ⇌ (R)-3-Hydroxyisohexanoyl-[acyl-carrier protein] + NADP+  (cytoplasm)
   Genes: fabG [SCO0330] or fabG [SCO1345] or SCO1346 or SCO1815 or SCI8.16 [SCO1831] or SCO3502 or fabG [SCO4501] or SCD31.06 [SCO4681] or SCO6264 or SCO7266

105. 3-hydroxyacyl-[acyl-carrier-protein] dehydratase (iso-C6:0) (3HADi60), EC 4.2.1.58
   (R)-3-Hydroxyisohexanoyl-[acyl-carrier protein] → H2O + trans-isohex-2-enoyl-[acyl-carrier protein]  (cytoplasm)

106. enoyl-[acyl-carrier-protein] reductase (NADH) (iso-C6:0) (EARi60x), EC 1.3.1.9
   H+ + NADH + trans-isohex-2-enoyl-[acyl-carrier protein] → Isohexanoyl-ACP (iso-C6:0ACP) + NAD+  (cytoplasm)
   Genes: SCO1814

107. 3-oxoacyl-[acyl-carrier-protein] synthase (iso-C8:0) (3OASi80), EC 2.3.1.179
   H+ + Isohexanoyl-ACP (iso-C6:0ACP) + Malonyl-[acyl-carrier protein] → 3-Oxoisooctanoyl-[acyl-carrier protein] + acyl carrier protein + CO2  (cytoplasm)
   Genes: SCO0548 or SCO2390 or SCO1266 or SCO3248

108. 3-oxoacyl-[acyl-carrier-protein] reductase (iso-C8:0) (3OARi80), EC 1.1.1.100
   3-Oxoisooctanoyl-[acyl-carrier protein] + H+ + NADPH ⇌ (R)-3-Hydroxyisooctanoyl-[acyl-carrier protein] + NADP+  (cytoplasm)
   Genes: fabG [SCO0330] or fabG [SCO1345] or SCO1346 or SCO1815 or SCI8.16 [SCO1831] or SCO3502 or fabG [SCO4501] or SCD31.06 [SCO4681] or SCO6264 or SCO7266

109. 3-hydroxyacyl-[acyl-carrier-protein] dehydratase (iso-C8:0) (3HADi80), EC 4.2.1.58
   (R)-3-Hydroxyisooctanoyl-[acyl-carrier protein] → H2O + trans-isooct-2-enoyl-[acyl-carrier protein]  (cytoplasm)

110. enoyl-[acyl-carrier-protein] reductase (NADH) (iso-C8:0) (EARi80x), EC 1.3.1.9
   H+ + NADH + trans-isooct-2-enoyl-[acyl-carrier protein] → Isooctanoyl-ACP (iso-C8:0ACP) + NAD+  (cytoplasm)
   Genes: SCO1814

111. 3-oxoacyl-[acyl-carrier-protein] synthase (iso-C10:0) (3OASi100), EC 2.3.1.179
   H+ + Isooctanoyl-ACP (iso-C8:0ACP) + Malonyl-[acyl-carrier protein] → 3-Oxoisodecanoyl-[acyl-carrier protein] + acyl carrier protein + CO2  (cytoplasm)
   Genes: SCO0548 or SCO2390 or SCO1266 or SCO3248

112. 3-oxoacyl-[acyl-carrier-protein] reductase (iso-C10:0) (3OARi100), EC 1.1.1.100
   3-Oxoisodecanoyl-[acyl-carrier protein] + H+ + NADPH ⇌ (R)-3-Hydroxyisodecanoyl-[acyl-carrier protein] + NADP+  (cytoplasm)
   Genes: fabG [SCO0330] or fabG [SCO1345] or SCO1346 or SCO1815 or SCI8.16 [SCO1831] or SCO3502 or fabG [SCO4501] or SCD31.06 [SCO4681] or SCO6264 or SCO7266

113. 3-hydroxyacyl-[acyl-carrier-protein] dehydratase (iso-C10:0) (3HADi100), EC 4.2.1.58
   (R)-3-Hydroxyisodecanoyl-[acyl-carrier protein] → H2O + trans-isodec-2-enoyl-[acyl-carrier protein]  (cytoplasm)

114. enoyl-[acyl-carrier-protein] reductase (NADH) (iso-C10:0) (EARi100x), EC 1.3.1.9
   H+ + NADH + trans-isodec-2-enoyl-[acyl-carrier protein] → Isodecanoyl-ACP (iso-C10:0ACP) + NAD+  (cytoplasm)
   Genes: SCO1814

115. 3-oxoacyl-[acyl-carrier-protein] synthase (iso-C12:0) (3OASi120), EC 2.3.1.179
   H+ + Isodecanoyl-ACP (iso-C10:0ACP) + Malonyl-[acyl-carrier protein] → 3-Oxoisododecanoyl-[acyl-carrier protein] + acyl carrier protein + CO2  (cytoplasm)
   Genes: SCO0548 or SCO2390 or SCO1266 or SCO3248

116. 3-oxoacyl-[acyl-carrier-protein] reductase (iso-C12:0) (3OARi120), EC 1.1.1.100
   3-Oxoisododecanoyl-[acyl-carrier protein] + H+ + NADPH ⇌ (R)-3-Hydroxyisododecanoyl-[acyl-carrier protein] + NADP+  (cytoplasm)
   Genes: fabG [SCO0330] or fabG [SCO1345] or SCO1346 or SCO1815 or SCI8.16 [SCO1831] or SCO3502 or fabG [SCO4501] or SCD31.06 [SCO4681] or SCO6264 or SCO7266

117. 3-hydroxyacyl-[acyl-carrier-protein] dehydratase (iso-C12:0) (3HADi120), EC 4.2.1.58
   (R)-3-Hydroxyisododecanoyl-[acyl-carrier protein] → H2O + trans-isododec-2-enoyl-[acyl-carrier protein]  (cytoplasm)

118. enoyl-[acyl-carrier-protein] reductase (NADH) (iso-C12:0) (EARi120x), EC 1.3.1.9
   H+ + NADH + trans-isododec-2-enoyl-[acyl-carrier protein] → Isododecanoyl-ACP (iso-C12:0ACP) + NAD+  (cytoplasm)
   Genes: SCO1814

119. 3-oxoacyl-[acyl-carrier-protein] synthase (iso-C14:0) (3OASi140), EC 2.3.1.179
   H+ + Isododecanoyl-ACP (iso-C12:0ACP) + Malonyl-[acyl-carrier protein] → 3-Oxoisotetradecanoyl-[acyl-carrier protein] + acyl carrier protein + CO2  (cytoplasm)
   Genes: SCO0548 or SCO2390 or SCO1266 or SCO3248

120. 3-oxoacyl-[acyl-carrier-protein] reductase (iso-C14:0) (3OARi140), EC 1.1.1.100
   3-Oxoisotetradecanoyl-[acyl-carrier protein] + H+ + NADPH ⇌ (R)-3-Hydroxyisotetradecanoyl-[acyl-carrier protein] + NADP+  (cytoplasm)
   Genes: fabG [SCO0330] or fabG [SCO1345] or SCO1346 or SCO1815 or SCI8.16 [SCO1831] or SCO3502 or fabG [SCO4501] or SCD31.06 [SCO4681] or SCO6264 or SCO7266

121. 3-hydroxyacyl-[acyl-carrier-protein] dehydratase (iso-C14:0) (3HADi140), EC 4.2.1.58
   (R)-3-Hydroxyisotetradecanoyl-[acyl-carrier protein] → H2O + trans-isoetradec-2-enoyl-[acyl-carrier protein]  (cytoplasm)

122. enoyl-[acyl-carrier-protein] reductase (NADH) (iso-C14:0) (EARi140x), EC 1.3.1.9
   H+ + NADH + trans-isoetradec-2-enoyl-[acyl-carrier protein] → Isomyristoyl-ACP (iso-C14:0ACP) + NAD+  (cytoplasm)
   Genes: SCO1814

123. 3-oxoacyl-[acyl-carrier-protein] synthase (iso-C16:0) (3OASi160), EC 2.3.1.179
   H+ + Isomyristoyl-ACP (iso-C14:0ACP) + Malonyl-[acyl-carrier protein] → 3-Oxoisohexadecanoyl-[acyl-carrier protein] + acyl carrier protein + CO2  (cytoplasm)
   Genes: SCO0548 or SCO2390 or SCO1266 or SCO3248

124. 3-oxoacyl-[acyl-carrier-protein] reductase (iso-C16:0) (3OARi160), EC 1.1.1.100
   3-Oxoisohexadecanoyl-[acyl-carrier protein] + H+ + NADPH ⇌ R-3-hydroxyisopalmitoyl-[acyl-carrier protein] + NADP+  (cytoplasm)
   Genes: fabG [SCO0330] or fabG [SCO1345] or SCO1346 or SCO1815 or SCI8.16 [SCO1831] or SCO3502 or fabG [SCO4501] or SCD31.06 [SCO4681] or SCO6264 or SCO7266

125. 3-hydroxyacyl-[acyl-carrier-protein] dehydratase (iso-C16:0) (3HADi160), EC 4.2.1.58
   R-3-hydroxyisopalmitoyl-[acyl-carrier protein] → H2O + trans-isohexadec-2-enoyl-[acyl-carrier protein]  (cytoplasm)

126. enoyl-[acyl-carrier-protein] reductase (NADH) (iso-C16:0) (EARi160x), EC 1.3.1.9
   H+ + NADH + trans-isohexadec-2-enoyl-[acyl-carrier protein] → Isopalmitoyl-ACP (iso-C16:0ACP) + NAD+  (cytoplasm)
   Genes: SCO1814

127. 3-oxoacyl-[acyl-carrier-protein] synthase (iso-C18:0) (3OASi180), EC 2.3.1.179
   H+ + Isopalmitoyl-ACP (iso-C16:0ACP) + Malonyl-[acyl-carrier protein] → 3-Oxoisooctadecanoyl-[acyl-carrier protein] + acyl carrier protein + CO2  (cytoplasm)
   Genes: SCO0548 or SCO2390 or SCO1266 or SCO3248

128. 3-oxoacyl-[acyl-carrier-protein] reductase (iso-C18:0) (3OARi180), EC 1.1.1.100
   3-Oxoisooctadecanoyl-[acyl-carrier protein] + H+ + NADPH ⇌ (R)-3-Hydroxyisooctadecanoyl-[acyl-carrier protein] + NADP+  (cytoplasm)
   Genes: fabG [SCO0330] or fabG [SCO1345] or SCO1346 or SCO1815 or SCI8.16 [SCO1831] or SCO3502 or fabG [SCO4501] or SCD31.06 [SCO4681] or SCO6264 or SCO7266

129. 3-hydroxyacyl-[acyl-carrier-protein] dehydratase (iso-C18:0) (3HADi180), EC 4.2.1.58
   (R)-3-Hydroxyisooctadecanoyl-[acyl-carrier protein] → H2O + trans-isooctadec-2-enoyl-[acyl-carrier protein]  (cytoplasm)

130. enoyl-[acyl-carrier-protein] reductase (NADH) (iso-C18:0) (EARi180x), EC 1.3.1.9
   H+ + NADH + trans-isooctadec-2-enoyl-[acyl-carrier protein] → Isooctadecanoyl-ACP (iso-C18:0ACP) + NAD+  (cytoplasm)
   Genes: SCO1814

131. acyl-(acyl carrier protein):phosphate acyltransferase (iso-C18:0) (ACPPATi180)
   H+ + Isooctadecanoyl-ACP (iso-C18:0ACP) + Phosphate → acyl carrier protein + Isooctadecanoyl-phosphate (n-C18:0)  (cytoplasm)

132. acyl-phosphate:glycerol-3-phosphate acyltransferase (iso-C18:0) (APG3PATi180)
   Glycerol 3-phosphate + Isooctadecanoyl-phosphate (n-C18:0) → 1-isooctadecanoyl-sn-glycerol 3-phosphate + H+ + Phosphate  (cytoplasm)

133. 1-octadecanoyl-sn-glycerol 3-phosphate O-acyltransferase (iso-C18:0) (AGPATi180), EC 2.3.1.51
   1-isooctadecanoyl-sn-glycerol 3-phosphate + Isooctadecanoyl-ACP (iso-C18:0ACP) → acyl carrier protein + 1,2-diisooctadecanoyl-sn-glycerol 3-phosphate  (cytoplasm)
   Genes: SCM10.08c [SCO0920] or 2SCG4.01 [SCO1085] or 2SCG1.03 [SCO1228] or SCL24.02 [SCO1566] or 2SCI34.12c [SCO1759] or SC6E10.16c [SCO2122]

134. acylphosphatase (iso-C18:0) (APHi180), EC 3.6.1.7
   H2O + Isooctadecanoyl-phosphate (n-C18:0) → 2 H+ + Isooctadecanoate (n-C18:0) + Phosphate  (cytoplasm)
   Genes: SC7A1.20 [SCO5576]

135. Triacylglycerol synthase (iso-C18:0) (TAGSi180), EC 2.3.1.20
   1,2-Diacyl-sn-glycerol (diisooctadecanoyl, iso-C18:0) + Isooctadecanoyl-ACP (iso-C18:0ACP) → acyl carrier protein + Triacylglycerol (triisooctadecanoyl, iso-C18:0)  (cytoplasm)

136. enoyl-[acyl-carrier-protein] reductase (NADPH) (iso-C18:0) (EARi180y), EC 1.3.1.10
   H+ + NADPH + trans-isooctadec-2-enoyl-[acyl-carrier protein] → Isooctadecanoyl-ACP (iso-C18:0ACP) + NADP+  (cytoplasm)
   Genes: SCO1814

137. acyl-(acyl carrier protein):phosphate acyltransferase (iso-C16:0) (ACPPATi160)
   H+ + Isopalmitoyl-ACP (iso-C16:0ACP) + Phosphate → acyl carrier protein + Isohexadecanoyl-phosphate (n-C16:0)  (cytoplasm)

138. acyl-phosphate:glycerol-3-phosphate acyltransferase (iso-C16:0) (APG3PATi160)
   Glycerol 3-phosphate + Isohexadecanoyl-phosphate (n-C16:0) → 1-isohexadecanoyl-sn-glycerol 3-phosphate + H+ + Phosphate  (cytoplasm)

139. 1-hexadecanoyl-sn-glycerol 3-phosphate O-acyltransferase (iso-C16:0) (AGPATi160), EC 2.3.1.51
   1-isohexadecanoyl-sn-glycerol 3-phosphate + Isopalmitoyl-ACP (iso-C16:0ACP) → acyl carrier protein + 1,2-diisohexadecanoyl-sn-glycerol 3-phosphate  (cytoplasm)
   Genes: SCM10.08c [SCO0920] or 2SCG4.01 [SCO1085] or 2SCG1.03 [SCO1228] or SCL24.02 [SCO1566] or 2SCI34.12c [SCO1759] or SC6E10.16c [SCO2122]

140. acylphosphatase (iso-C16:0) (APHi160), EC 3.6.1.7
   H2O + Isohexadecanoyl-phosphate (n-C16:0) → 2 H+ + Isohexadecanoate (n-C16:0) + Phosphate  (cytoplasm)
   Genes: SC7A1.20 [SCO5576]

141. Triacylglycerol synthase (iso-C16:0) (TAGSi160), EC 2.3.1.20
   1,2-Diacyl-sn-glycerol (diisohexadecanoyl, iso-C16:0) + Isopalmitoyl-ACP (iso-C16:0ACP) → acyl carrier protein + Triacylglycerol (triisohexadecanoyl, iso-C16:0)  (cytoplasm)

142. enoyl-[acyl-carrier-protein] reductase (NADPH) (iso-C16:0) (EARi160y), EC 1.3.1.10
   H+ + NADPH + trans-isohexadec-2-enoyl-[acyl-carrier protein] → Isopalmitoyl-ACP (iso-C16:0ACP) + NADP+  (cytoplasm)
   Genes: SCO1814

143. acyl-(acyl carrier protein):phosphate acyltransferase (iso-C14:0) (ACPPATi140)
   H+ + Isomyristoyl-ACP (iso-C14:0ACP) + Phosphate → acyl carrier protein + Isotetradecanoyl-phosphate (iso-C14:0)  (cytoplasm)

144. acyl-phosphate:glycerol-3-phosphate acyltransferase (iso-C14:0) (APG3PATi140)
   Glycerol 3-phosphate + Isotetradecanoyl-phosphate (iso-C14:0) → 1-isotetradecanoyl-sn-glycerol 3-phosphate + H+ + Phosphate  (cytoplasm)

145. 1-tetradecanoyl-sn-glycerol 3-phosphate O-acyltransferase (iso-C14:0) (AGPATi140), EC 2.3.1.51
   1-isotetradecanoyl-sn-glycerol 3-phosphate + Isomyristoyl-ACP (iso-C14:0ACP) → acyl carrier protein + 1,2-diisotetradecanoyl-sn-glycerol 3-phosphate  (cytoplasm)
   Genes: SCM10.08c [SCO0920] or 2SCG4.01 [SCO1085] or 2SCG1.03 [SCO1228] or SCL24.02 [SCO1566] or 2SCI34.12c [SCO1759] or SC6E10.16c [SCO2122]

146. acylphosphatase (iso-C14:0) (APHi140), EC 3.6.1.7
   H2O + Isotetradecanoyl-phosphate (iso-C14:0) → 2 H+ + Isotetradecanoate (iso-C14:0) + Phosphate  (cytoplasm)
   Genes: SC7A1.20 [SCO5576]

147. Triacylglycerol synthase (iso-C14:0) (TAGSi140), EC 2.3.1.20
   1,2-Diacyl-sn-glycerol (diisotetradecanoyl, iso-C14:0) + Isomyristoyl-ACP (iso-C14:0ACP) → acyl carrier protein + Triacylglycerol (triisotetradecanoyl, iso-C14:0)  (cytoplasm)

148. enoyl-[acyl-carrier-protein] reductase (NADPH) (iso-C14:0) (EARi140y), EC 1.3.1.10
   H+ + NADPH + trans-isoetradec-2-enoyl-[acyl-carrier protein] → Isomyristoyl-ACP (iso-C14:0ACP) + NADP+  (cytoplasm)
   Genes: SCO1814

149. enoyl-[acyl-carrier-protein] reductase (NADPH) (iso-C12:0) (EARi120y), EC 1.3.1.10
   H+ + NADPH + trans-isododec-2-enoyl-[acyl-carrier protein] → Isododecanoyl-ACP (iso-C12:0ACP) + NADP+  (cytoplasm)
   Genes: SCO1814

150. enoyl-[acyl-carrier-protein] reductase (NADPH) (iso-C10:0) (EARi100y), EC 1.3.1.10
   H+ + NADPH + trans-isodec-2-enoyl-[acyl-carrier protein] → Isodecanoyl-ACP (iso-C10:0ACP) + NADP+  (cytoplasm)
   Genes: SCO1814

151. enoyl-[acyl-carrier-protein] reductase (NADPH) (iso-C8:0) (EARi80y), EC 1.3.1.10
   H+ + NADPH + trans-isooct-2-enoyl-[acyl-carrier protein] → Isooctanoyl-ACP (iso-C8:0ACP) + NADP+  (cytoplasm)
   Genes: SCO1814

152. enoyl-[acyl-carrier-protein] reductase (NADPH) (iso-C6:0) (EARi60y), EC 1.3.1.10
   H+ + NADPH + trans-isohex-2-enoyl-[acyl-carrier protein] → Isohexanoyl-ACP (iso-C6:0ACP) + NADP+  (cytoplasm)
   Genes: SCO1814

153. germicidine synthase (germicidin A) (GERMA)
   3-Oxoisohexanoyl-[acyl-carrier protein] + (2S)-ethylmalonyl-CoA + H+ → acyl carrier protein + CO2 + CoA + germicidin A  (cytoplasm)
   Genes: SC2H12.20c [SCO7221]

154. germicidine synthase (germicidin D) (GERMD)
   3-Oxoisohexanoyl-[acyl-carrier protein] + H+ + (S)-Methylmalonyl-CoA → acyl carrier protein + CO2 + CoA + germicidin D  (cytoplasm)
   Genes: SC2H12.20c [SCO7221]

155. 3-oxoacyl-[acyl-carrier-protein] synthase (iso-C7:0) (3OASi70), EC 2.3.1.179
   H+ + Isovaleryl-ACP (iso-C5:0ACP) + Malonyl-[acyl-carrier protein] → 3-Oxoisoheptanoyl-[acyl-carrier protein] + acyl carrier protein + CO2  (cytoplasm)
   Genes: SCO0548 or SCO2390 or SCO1266 or SCO3248

156. 3-oxoacyl-[acyl-carrier-protein] reductase (iso-C7:0) (3OARi70), EC 1.1.1.100
   3-Oxoisoheptanoyl-[acyl-carrier protein] + H+ + NADPH ⇌ (R)-3-Hydroxyisoheptanoyl-[acyl-carrier protein] + NADP+  (cytoplasm)
   Genes: fabG [SCO0330] or fabG [SCO1345] or SCO1346 or SCO1815 or SCI8.16 [SCO1831] or SCO3502 or fabG [SCO4501] or SCD31.06 [SCO4681] or SCO6264 or SCO7266

157. 3-hydroxyacyl-[acyl-carrier-protein] dehydratase (iso-C7:0) (3HADi70), EC 4.2.1.58
   (R)-3-Hydroxyisoheptanoyl-[acyl-carrier protein] → H2O + trans-isohep-2-enoyl-[acyl-carrier protein]  (cytoplasm)

158. enoyl-[acyl-carrier-protein] reductase (NADH) (iso-C7:0) (EARi70x), EC 1.3.1.9
   H+ + NADH + trans-isohep-2-enoyl-[acyl-carrier protein] → Isoheptanoyl-ACP (iso-C7:0ACP) + NAD+  (cytoplasm)
   Genes: SCO1814

159. 3-oxoacyl-[acyl-carrier-protein] synthase (iso-C9:0) (3OASi90), EC 2.3.1.179
   H+ + Isoheptanoyl-ACP (iso-C7:0ACP) + Malonyl-[acyl-carrier protein] → 3-Oxoisononanoyl-[acyl-carrier protein] + acyl carrier protein + CO2  (cytoplasm)
   Genes: SCO0548 or SCO2390 or SCO1266 or SCO3248

160. 3-oxoacyl-[acyl-carrier-protein] reductase (iso-C9:0) (3OARi90), EC 1.1.1.100
   3-Oxoisononanoyl-[acyl-carrier protein] + H+ + NADPH ⇌ (R)-3-Hydroxyisononanoyl-[acyl-carrier protein] + NADP+  (cytoplasm)
   Genes: fabG [SCO0330] or fabG [SCO1345] or SCO1346 or SCO1815 or SCI8.16 [SCO1831] or SCO3502 or fabG [SCO4501] or SCD31.06 [SCO4681] or SCO6264 or SCO7266

161. 3-hydroxyacyl-[acyl-carrier-protein] dehydratase (iso-C9:0) (3HADi90), EC 4.2.1.58
   (R)-3-Hydroxyisononanoyl-[acyl-carrier protein] → H2O + trans-isonon-2-enoyl-[acyl-carrier protein]  (cytoplasm)

162. enoyl-[acyl-carrier-protein] reductase (NADH) (iso-C9:0) (EARi90x), EC 1.3.1.9
   H+ + NADH + trans-isonon-2-enoyl-[acyl-carrier protein] → Isononanoyl-ACP (iso-C9:0ACP) + NAD+  (cytoplasm)
   Genes: SCO1814

163. 3-oxoacyl-[acyl-carrier-protein] synthase (iso-C11:0) (3OASi110), EC 2.3.1.179
   H+ + Isononanoyl-ACP (iso-C9:0ACP) + Malonyl-[acyl-carrier protein] → 3-Oxoisoundecanoyl-[acyl-carrier protein] + acyl carrier protein + CO2  (cytoplasm)
   Genes: SCO0548 or SCO2390 or SCO1266 or SCO3248

164. 3-oxoacyl-[acyl-carrier-protein] reductase (iso-C11:0) (3OARi110), EC 1.1.1.100
   3-Oxoisoundecanoyl-[acyl-carrier protein] + H+ + NADPH ⇌ (R)-3-Hydroxyisoundecanoyl-[acyl-carrier protein] + NADP+  (cytoplasm)
   Genes: fabG [SCO0330] or fabG [SCO1345] or SCO1346 or SCO1815 or SCI8.16 [SCO1831] or SCO3502 or fabG [SCO4501] or SCD31.06 [SCO4681] or SCO6264 or SCO7266

165. 3-hydroxyacyl-[acyl-carrier-protein] dehydratase (iso-C11:0) (3HADi110), EC 4.2.1.58
   (R)-3-Hydroxyisoundecanoyl-[acyl-carrier protein] → H2O + trans-isoundec-2-enoyl-[acyl-carrier protein]  (cytoplasm)

166. enoyl-[acyl-carrier-protein] reductase (NADH) (iso-C11:0) (EARi110x), EC 1.3.1.9
   H+ + NADH + trans-isoundec-2-enoyl-[acyl-carrier protein] → Isoundecanoyl-ACP (iso-C11:0ACP) + NAD+  (cytoplasm)
   Genes: SCO1814

167. 3-oxoacyl-[acyl-carrier-protein] synthase (iso-C13:0) (3OASi130), EC 2.3.1.179
   H+ + Isoundecanoyl-ACP (iso-C11:0ACP) + Malonyl-[acyl-carrier protein] → 3-Oxoisotridecanoyl-[acyl-carrier protein] + acyl carrier protein + CO2  (cytoplasm)
   Genes: SCO0548 or SCO2390 or SCO1266 or SCO3248

168. 3-oxoacyl-[acyl-carrier-protein] reductase (iso-C13:0) (3OARi130), EC 1.1.1.100
   3-Oxoisotridecanoyl-[acyl-carrier protein] + H+ + NADPH ⇌ (R)-3-Hydroxyisotridecanoyl-[acyl-carrier protein] + NADP+  (cytoplasm)
   Genes: fabG [SCO0330] or fabG [SCO1345] or SCO1346 or SCO1815 or SCI8.16 [SCO1831] or SCO3502 or fabG [SCO4501] or SCD31.06 [SCO4681] or SCO6264 or SCO7266

169. 3-hydroxyacyl-[acyl-carrier-protein] dehydratase (iso-C13:0) (3HADi130), EC 4.2.1.58
   (R)-3-Hydroxyisotridecanoyl-[acyl-carrier protein] → H2O + trans-isotridec-2-enoyl-[acyl-carrier protein]  (cytoplasm)

170. enoyl-[acyl-carrier-protein] reductase (NADH) (iso-C13:0) (EARi130x), EC 1.3.1.9
   H+ + NADH + trans-isotridec-2-enoyl-[acyl-carrier protein] → Isotridecanoyl-ACP (iso-C13:0ACP) + NAD+  (cytoplasm)
   Genes: SCO1814

171. 3-oxoacyl-[acyl-carrier-protein] synthase (iso-C15:0) (3OASi150), EC 2.3.1.179
   H+ + Isotridecanoyl-ACP (iso-C13:0ACP) + Malonyl-[acyl-carrier protein] → 3-Oxoisopentadecanoyl-[acyl-carrier protein] + acyl carrier protein + CO2  (cytoplasm)
   Genes: SCO0548 or SCO2390 or SCO1266 or SCO3248

172. 3-oxoacyl-[acyl-carrier-protein] reductase (iso-C15:0) (3OARi150), EC 1.1.1.100
   3-Oxoisopentadecanoyl-[acyl-carrier protein] + H+ + NADPH ⇌ (R)-3-Hydroxyisopentadecanoyl-[acyl-carrier protein] + NADP+  (cytoplasm)
   Genes: fabG [SCO0330] or fabG [SCO1345] or SCO1346 or SCO1815 or SCI8.16 [SCO1831] or SCO3502 or fabG [SCO4501] or SCD31.06 [SCO4681] or SCO6264 or SCO7266

173. 3-hydroxyacyl-[acyl-carrier-protein] dehydratase (iso-C15:0) (3HADi150), EC 4.2.1.58
   (R)-3-Hydroxyisopentadecanoyl-[acyl-carrier protein] → H2O + trans-isopentadec-2-enoyl-[acyl-carrier protein]  (cytoplasm)

174. enoyl-[acyl-carrier-protein] reductase (NADH) (iso-C15:0) (EARi150x), EC 1.3.1.9
   H+ + NADH + trans-isopentadec-2-enoyl-[acyl-carrier protein] → Isopentadecanoyl-ACP (iso-C15:0ACP) + NAD+  (cytoplasm)
   Genes: SCO1814

175. 3-oxoacyl-[acyl-carrier-protein] synthase (iso-C17:0) (3OASi170), EC 2.3.1.179
   H+ + Isopentadecanoyl-ACP (iso-C15:0ACP) + Malonyl-[acyl-carrier protein] → 3-Oxoisoheptadecanoyl-[acyl-carrier protein] + acyl carrier protein + CO2  (cytoplasm)
   Genes: SCO0548 or SCO2390 or SCO1266 or SCO3248

176. 3-oxoacyl-[acyl-carrier-protein] reductase (iso-C17:0) (3OARi170), EC 1.1.1.100
   3-Oxoisoheptadecanoyl-[acyl-carrier protein] + H+ + NADPH ⇌ (R)-3-Hydroxyisoheptadecanoyl-[acyl-carrier protein] + NADP+  (cytoplasm)
   Genes: fabG [SCO0330] or fabG [SCO1345] or SCO1346 or SCO1815 or SCI8.16 [SCO1831] or SCO3502 or fabG [SCO4501] or SCD31.06 [SCO4681] or SCO6264 or SCO7266

177. 3-hydroxyacyl-[acyl-carrier-protein] dehydratase (iso-C17:0) (3HADi170), EC 4.2.1.58
   (R)-3-Hydroxyisoheptadecanoyl-[acyl-carrier protein] → H2O + trans-isoheptadec-2-enoyl-[acyl-carrier protein]  (cytoplasm)

178. enoyl-[acyl-carrier-protein] reductase (NADH) (iso-C17:0) (EARi170x), EC 1.3.1.9
   H+ + NADH + trans-isoheptadec-2-enoyl-[acyl-carrier protein] → Isoheptadecanoyl-ACP (iso-C17:0ACP) + NAD+  (cytoplasm)
   Genes: SCO1814

179. acyl-(acyl carrier protein):phosphate acyltransferase (iso-C17:0) (ACPPATi170)
   H+ + Isoheptadecanoyl-ACP (iso-C17:0ACP) + Phosphate → acyl carrier protein + Isoheptadecanoyl-phosphate (iso-C17:0)  (cytoplasm)

180. acyl-phosphate:glycerol-3-phosphate acyltransferase (iso-C17:0) (APG3PATi170)
   Glycerol 3-phosphate + Isoheptadecanoyl-phosphate (iso-C17:0) → 1-isoheptadecanoyl-sn-glycerol 3-phosphate + H+ + Phosphate  (cytoplasm)

181. 1-heptadecanoyl-sn-glycerol 3-phosphate O-acyltransferase (iso-C17:0) (AGPATi170), EC 2.3.1.51
   1-isoheptadecanoyl-sn-glycerol 3-phosphate + Isoheptadecanoyl-ACP (iso-C17:0ACP) → acyl carrier protein + 1,2-diisoheptadecanoyl-sn-glycerol 3-phosphate  (cytoplasm)
   Genes: SCM10.08c [SCO0920] or 2SCG4.01 [SCO1085] or 2SCG1.03 [SCO1228] or SCL24.02 [SCO1566] or 2SCI34.12c [SCO1759] or SC6E10.16c [SCO2122]

182. acylphosphatase (iso-C17:0) (APHi170), EC 3.6.1.7
   H2O + Isoheptadecanoyl-phosphate (iso-C17:0) → 2 H+ + Isoheptadecanoate (iso-C17:0) + Phosphate  (cytoplasm)
   Genes: SC7A1.20 [SCO5576]

183. Triacylglycerol synthase (iso-C17:0) (TAGSi170), EC 2.3.1.20
   1,2-Diacyl-sn-glycerol (diisoheptadecanoyl, iso-C17:0) + Isoheptadecanoyl-ACP (iso-C17:0ACP) → acyl carrier protein + Triacylglycerol (triisoheptadecanoyl, iso-C17:0)  (cytoplasm)

184. enoyl-[acyl-carrier-protein] reductase (NADPH) (iso-C17:0) (EARi170y), EC 1.3.1.10
   H+ + NADPH + trans-isoheptadec-2-enoyl-[acyl-carrier protein] → Isoheptadecanoyl-ACP (iso-C17:0ACP) + NADP+  (cytoplasm)
   Genes: SCO1814

185. acyl-(acyl carrier protein):phosphate acyltransferase (iso-C15:0) (ACPPATi150)
   H+ + Isopentadecanoyl-ACP (iso-C15:0ACP) + Phosphate → acyl carrier protein + Isopentadecanoyl-phosphate (iso-C15:0)  (cytoplasm)

186. acyl-phosphate:glycerol-3-phosphate acyltransferase (iso-C15:0) (APG3PATi150)
   Glycerol 3-phosphate + Isopentadecanoyl-phosphate (iso-C15:0) → 1-isopentadecanoyl-sn-glycerol 3-phosphate + H+ + Phosphate  (cytoplasm)

187. 1-pentadecanoyl-sn-glycerol 3-phosphate O-acyltransferase (iso-C15:0) (AGPATi150), EC 2.3.1.51
   1-isopentadecanoyl-sn-glycerol 3-phosphate + Isopentadecanoyl-ACP (iso-C15:0ACP) → acyl carrier protein + 1,2-diisopentadecanoyl-sn-glycerol 3-phosphate  (cytoplasm)
   Genes: SCM10.08c [SCO0920] or 2SCG4.01 [SCO1085] or 2SCG1.03 [SCO1228] or SCL24.02 [SCO1566] or 2SCI34.12c [SCO1759] or SC6E10.16c [SCO2122]

188. acylphosphatase (iso-C15:0) (APHi150), EC 3.6.1.7
   H2O + Isopentadecanoyl-phosphate (iso-C15:0) → 2 H+ + Isopentadecanoate (iso-C15:0) + Phosphate  (cytoplasm)
   Genes: SC7A1.20 [SCO5576]

189. Triacylglycerol synthase (iso-C15:0) (TAGSi150), EC 2.3.1.20
   1,2-Diacyl-sn-glycerol (diisopentadecanoyl, iso-C15:0) + Isopentadecanoyl-ACP (iso-C15:0ACP) → acyl carrier protein + Triacylglycerol (triisopentadecanoyl, iso-C15:0)  (cytoplasm)

190. enoyl-[acyl-carrier-protein] reductase (NADPH) (iso-C15:0) (EARi150y), EC 1.3.1.10
   H+ + NADPH + trans-isopentadec-2-enoyl-[acyl-carrier protein] → Isopentadecanoyl-ACP (iso-C15:0ACP) + NADP+  (cytoplasm)
   Genes: SCO1814

191. enoyl-[acyl-carrier-protein] reductase (NADPH) (iso-C13:0) (EARi130y), EC 1.3.1.10
   H+ + NADPH + trans-isotridec-2-enoyl-[acyl-carrier protein] → Isotridecanoyl-ACP (iso-C13:0ACP) + NADP+  (cytoplasm)
   Genes: SCO1814

192. enoyl-[acyl-carrier-protein] reductase (NADPH) (iso-C11:0) (EARi110y), EC 1.3.1.10
   H+ + NADPH + trans-isoundec-2-enoyl-[acyl-carrier protein] → Isoundecanoyl-ACP (iso-C11:0ACP) + NADP+  (cytoplasm)
   Genes: SCO1814

193. enoyl-[acyl-carrier-protein] reductase (NADPH) (iso-C9:0) (EARi90y), EC 1.3.1.10
   H+ + NADPH + trans-isonon-2-enoyl-[acyl-carrier protein] → Isononanoyl-ACP (iso-C9:0ACP) + NADP+  (cytoplasm)
   Genes: SCO1814

194. enoyl-[acyl-carrier-protein] reductase (NADPH) (iso-C7:0) (EARi70y), EC 1.3.1.10
   H+ + NADPH + trans-isohep-2-enoyl-[acyl-carrier protein] → Isoheptanoyl-ACP (iso-C7:0ACP) + NADP+  (cytoplasm)
   Genes: SCO1814

195. alpha-amylase (AAMYLe)
   1,4-alpha-D-glucan → Maltohexaose  (extracellular)
   Genes: SC10B7.21c [SCO2226]

196. Maltodextrin glucosidase (maltohexaose) (MLTG4e)
   H2O + Maltohexaose → D-Glucose + Maltopentaose  (extracellular)
   Genes: aml [SCO7019] or amlB [SCO7020]

197. Maltodextrin glucosidase (maltopentaose) (MLTG3e)
   H2O + Maltopentaose → D-Glucose + Maltotetraose  (extracellular)
   Genes: aml [SCO7019] or amlB [SCO7020]

198. Maltodextrin glucosidase (maltotetraose) (MLTG2e)
   H2O + Maltotetraose → D-Glucose + Maltotriose  (extracellular)
   Genes: aml [SCO7019] or amlB [SCO7020]

199. acyl-CoA dehydrogenase (Isobutiryl-CoA) (ACOAD9), EC 1.3.99.12
   FAD + Isobutyryl-CoA → 2-Methylprop-2-enoyl-CoA + FADH2  (cytoplasm)
   Genes: SCO2779

200. hydroxylated dihydrokalafungin dimerization (ACTS19)
   2 Hydroxylated dihydrokalafungin + NAD+ → Actinorhodin + H+ + NADH  (cytoplasm)
   KEGG R06697; MetaNetX MNXR110463

201. polyketide chain elongation 2 (ACTS3)
   Acetoacetyl-ACP (specific to actinorhodin PKS) + H+ + Malonyl-CoA → CO2 + CoA + 3,5-Dioxo-hexanoyl-[acp]  (cytoplasm)
   Genes: SCO5087 and SCO5088

202. polyketide chain elongation 3 (ACTS4)
   H+ + Malonyl-CoA + 3,5-Dioxo-hexanoyl-[acp] → CO2 + CoA + 3,5,7-Trioxo-octanoyl-[acp]  (cytoplasm)
   Genes: SCO5087 and SCO5088

203. polyketide chain elongation 4 (ACTS5)
   H+ + Malonyl-CoA + 3,5,7-Trioxo-octanoyl-[acp] → CO2 + CoA + 3,5,7,9-Tetraoxo-decanoyl-[acp]  (cytoplasm)
   Genes: SCO5087 and SCO5088

204. polyketide chain elongation 5 (ACTS6)
   H+ + Malonyl-CoA + 3,5,7,9-Tetraoxo-decanoyl-[acp] → CO2 + CoA + 3,5,7,9,11-Pentaoxo-dodecanoyl-[acp]  (cytoplasm)
   Genes: SCO5087 and SCO5088

205. polyketide chain elongation 6 (ACTS7)
   H+ + Malonyl-CoA + 3,5,7,9,11-Pentaoxo-dodecanoyl-[acp] → CO2 + CoA + 3,5,7,9,11,13-Hexaoxo-tetradecanoyl-[acp]  (cytoplasm)
   Genes: SCO5087 and SCO5088

206. polyketide chain elongation 7 (ACTS8)
   H+ + Malonyl-CoA + 3,5,7,9,11,13-Hexaoxo-tetradecanoyl-[acp] → CO2 + CoA + 3,5,7,9,11,13,15-Heptaoxo-hexadecanoyl-[acp]  (cytoplasm)
   Genes: SCO5087 and SCO5088

207. catalase (ALCD2s), EC 1.11.1.6
   Ethanol + Hydrogen peroxide → Acetaldehyde + 2 H2O  (cytoplasm)
   Genes: katA [SCO0379] or cpeB [SCO0560] or catB [SCO0666] or SC2G5.25c [SCO6204] or SCO7590

208. L-aspartate oxidase (ASPO), EC 1.4.3.16
   L-Aspartate + FAD → FADH2 + Iminoaspartate  (cytoplasm)
   Genes: SCO3382

209. carnitine monooxygenase (NADPH) (CARNMOy)
   L-carnitine + H+ + NADPH + O2 → (3R)-3-Hydroxy-4-oxobutanoate + H2O + NADP+ + trimethylamine  (cytoplasm)
   Genes: SCO2222
   KEGG R11911

210. fatty-acyl-ACP hydrolase (CDAS10), EC 3.1.2.14
   H2O + Hexanoyl-ACP (n-C6:0ACP) → acyl carrier protein (specific to CDA) + H+ + Hexanoate (n-C6:0)  (cytoplasm)

211. fatty-acid-CoA ligase (hexanoate) (FACOAL60), EC 6.2.1.3
   ATP + CoA + Hexanoate (n-C6:0) → AMP + Hexanoyl-CoA (n-C6:0CoA) + Diphosphate  (cytoplasm)
   Genes: SC2G5.17 [SCO6196] or SC2G5.16 [SCO6195] or SC6G10.04 [SCO2131] or SCC24.15 [SCO2444] or SCC77.28c [SCO2561] or SCC46.05c [SCO2720] or SCE36.03 [SCO3436] or 2SC10A7.10 [SCO4006] or StBAC16H6.18c [SCO5983] or SC4B5.02c [SCO6552] or SC6F7.21 [SCO6968] or SC7A12.11 [SCO7244] or SCO4503 or SCO6790